Geraniol degradation in an organism or community that the file does not name
Subsystem of Unconfirmed_Organism:___SEED_model (rprops/Ramlibacter--CW), a genome-scale metabolic model of an organism or community that the file does not name. It holds 5 reactions and 4 genes.
The model file names no subsystems; reactions are grouped by the subsystem or pathway that their identifiers have in BiGG, VMH, KEGG or MetaCyc, so a group may be only a fragment of its pathway.

1. rxn07875, EC 1.2.1.-, 1.2.1.86
   H2O + NAD + Geranial <=> NADH + 2 H+ + Geranic acid  (cytosol_0)
   Genes: Ga0182881_1107106

2. 3 hydroxy 3 4 methylpent 3 en 1 ylglutaryl CoA acetate lyase 7 methyl 3 oxooct 6 enoyl CoA forming, EC 4.1.3.26, 4.1.3.4
   3-Hydroxy-3-(4-methylpent-3-en-1-yl)glutaryl-CoA <=> Acetate + 7-Methyl-3-oxo-6-octenoyl-CoA  (cytosol_0)
   Genes: Ga0182881_101348

3. rxn07876, EC 1.2.1.-
   H2O + NAD + (R)-(+)-Citronellal <=> NADH + 2 H+ + Citronellate  (cytosol_0)
   Genes: Ga0182881_1107106

4. rxn07885, EC 1.2.1.-
   H2O + NAD + (S)-(-)-Citronellal <=> NADH + 2 H+ + Citronellate  (cytosol_0)
   Genes: Ga0182881_1107106

5. 3-hydroxy-5-methylhex-4-enoyl-CoA:NAD+ oxidoreductase, EC 1.1.1.35
   NAD + 3-Hydroxy-5-methylhex-4-enoyl-CoA <=> NADH + H+ + 5-Methyl-3-oxo-4-hexenoyl-CoA  (cytosol_0)
   Genes: Ga0182881_11261 or Ga0182881_114037

Genes: Ga0182881_1107106, Ga0182881_101348, Ga0182881_11261, Ga0182881_114037